Pathway: Base excision repair - Treponema pallidum subsp. pallidum SS14
KEGG pathway tpp03410
Organism: Treponema pallidum subsp. pallidum SS14 (Prokaryotes > Bacteria > Spirochaetota > Treponema)
Genes are placed on KEGG's reference pathway by orthology. The organism may not use every step.
Class: Genetic Information Processing > Replication and repair

Base excision repair (BER) is the predominant DNA damage repair pathway for the processing of small base lesions, derived from oxidation and alkylation damages. BER is normally defined as DNA repair initiated by lesion-specific DNA glycosylases and completed by either of the two sub-pathways: short-patch BER where only one nucleotide is replaced and long-patch BER where 2-13 nucleotides are replaced. Each sub-pathway of BER relies on the formation of protein complexes that assemble at the site of the DNA lesion and facilitate repair in a coordinated fashion. This process of complex formation appears to provide an increase in specificity and efficiency to the BER pathway, thereby facilitating the maintenance of genome integrity by preventing the accumulation of highly toxic repair intermediates.

Genes:
- nth (TPASS_0775): endonuclease III [K10773; EC 3.2.2.-, 4.2.99.18]
- TPASS_0343: possible A/G-specific adenine glycosylase [K03575; EC 3.2.2.31]
- TPASS_0229: DNA polymerase, bacteriophage-type [K21929; EC 3.2.2.27]
- exoA (TPASS_0125): exodeoxyribonuclease [K01142; EC 3.1.11.2]
- recJ (TPASS_0704): single-stranded-DNA-specific exonuclease [K07462; EC 3.1.-.-]
- lig (TPASS_0634): DNA ligase [K01972; EC 6.5.1.2]
